SRR9275397.asm1 (Gibbons-Lab/2021_microbiome_course_data), a genome-scale metabolic model of an organism or community that the file does not name: subsystems with one or two reactions
The model file names no subsystems; reactions are grouped by the subsystem or pathway that their identifiers have in BiGG, VMH, KEGG or MetaCyc, so a group may be only a fragment of its pathway.

Alternate Carbon
- H+ + L-Lactaldehyde + NADPH ⇌ 1,3-Propanediol + NADP+ in the cytosol. 1,3-propanediol dehydrogenase, encoded by k141_130_29.

Pantothenate and CoA biosynthesis
- 2-Dehydropantoate ⇌ 3-Methyl-2-oxobutanoate + Formaldehyde in the cytosol. 2-dehydropantoate formaldehyde-lyase (3-methyl-2-oxobutanoate-forming) (EC 2.1.2.11, 4.1.2.12), encoded by k141_140_130.
- Beta-Alanine + ATP + (R)-Pantoate → AMP + H+ + (R)-Pantothenate + Diphosphate in the cytosol. Pantoate---beta-alanine ligase (EC 6.3.2.1), encoded by k141_122_58.

Ubiquinone and other terpenoid-quinone biosynthesis
- 2-Oxoglutarate + H+ + Isochorismate ⇌ 2-Succinyl-6-hydroxy-2,4-cyclohexadiene-1-carboxylate + CO2 + Pyruvate in the cytosol. 2 succinyl 6 hydroxy 2 4 cyclohexadiene 1 carboxylate synthase (EC 2.2.1.9, 2.5.1.64, 4.1.1.71, 4.1.3.-, 4.2.99.20), encoded by k141_69_128.
- All-trans-Heptaprenyl diphosphate + Isopentenyl diphosphate → All-trans-Octaprenyl diphosphate + Diphosphate in the cytosol. R05611, no gene assigned.

Urea cycle and metabolism of amino groups
- 4-Aminobutanal + H2O + NADP+ ⇌ 4-Aminobutanoate + 2 H+ + NADPH in the cytosol. 4-Aminobutyraldehyde:NAD+ oxidoreductase (EC 1.2.1.3), encoded by k141_134_115.

Cofactor and Prosthetic Group Biosynthesis, Thiamine Metabolism
- 4-Hydroxy-benzyl alcohol + NAD+ ⇌ 4-Hydroxybenzaldehyde + H+ + NADH in the cytosol. 4 hydroxy benzyl alcohol dehydrogenase, no gene assigned.

PHB byosynthesis
- Acetoacetyl-CoA + H+ + NADPH ⇌ (R)-3-Hydroxybutyryl-CoA + NADP+ in the cytosol. Acetoacetyl CoA reductase (EC 1.1.1.36), encoded by k141_87_56.

Pentose and glucuronate interconversions
- Alpha-L-Arabinan (3 subunits) + 2 H2O → 3 L-Arabinose in the extracellular space. Alpha-N-arabinofuranosidase, encoded by k141_17_66.

Alternate Carbon, Butanediol Metabolism
- R Acetoin + CoA + NAD+ → Acetaldehyde + Acetyl-CoA + H+ + NADH in the cytosol. Acetoin dehydrogenase, encoded by k141_78_67.

Vitamins & Cofactor Biosynthesis
- Adenosyl cobinamide + H2O ⇌ Adenosyl-cobyric acid + 1-Aminopropan-2-ol in the cytosol. MNXR85327 (EC 3.5.1.90), no gene assigned.

aminophosphonate metabolism
- 2-Aminoethylphosphonate + Pyruvate → Phosphonoacetaldehyde + L-Alanine + H+ in the cytosol. 2 aminoethylphosphonate pyruvate transaminase (EC 2.6.1.37), encoded by k141_37_53.
- Phosphonoacetaldehyde + H2O → Acetaldehyde + Phosphate in the cytosol. Phosphonoacetaldehyde hydrolase (EC 3.11.1.1), encoded by k141_37_53 or k141_37_54.

Phosphonate and phosphinate metabolism
- 2-Aminoethylphosphonate + Pyruvate ⇌ L-Alanine + Phosphonoacetaldehyde + H+ in the cytosol. 2 aminoethylphosphonate pyruvate transaminase, encoded by k141_37_53.
- H2O + Phosphonoacetaldehyde → Acetaldehyde + Phosphate in the cytosol. Phosphonoacetaldehyde hydrolase, encoded by k141_37_54.

Thiamine metabolism
- 5-amino-1-(5-phospho-D-ribosyl)imidazole + 2 H+ → 4-Amino-5-hydroxymethyl-2-methylpyrimidine + Glycolaldehyde + Phosphate in the cytosol. 4 amino 5 hydroxymethyl 2 methylpyrimidine synthetase, encoded by k141_68_25.
- L-Cysteine + 1-deoxy-D-xylulose + Oxidized ferredoxin + L-Tyrosine → 4-Hydroxy-benzyl alcohol + 4-Methyl-5-(2-hydroxyethyl)-thiazole + CO2 + Reduced ferredoxin + H2O + 2 H+ + Ammonium + Pyruvate in the cytosol. Thiazole synthesis from xylulose, encoded by k141_68_26.

Coenzymes and prosthetic groups
- 5-amino-1-(5-phospho-D-ribosyl)imidazole + H2O → 4-Amino-5-hydroxymethyl-2-methylpyrimidine + Glycolaldehyde + 0.5 O2 + Phosphate in the cytosol. 4 amino 5 hydroxymethyl 2 methylpyrimidine synthetase, encoded by k141_68_25.
- Dethiobiotin + 2 Sulfur → Biotin + Hydrogen sulfide in the cytosol. Biotin synthase (EC 2.8.1.6), encoded by k141_140_159.

Amino acid metabolism: Cysteine and Methionine metabolism
- O Acetyl L homoserine + Hydrogen sulfide → Acetate + L-Homocysteine + H+ in the cytosol. O-aceytlhomoserine thiol lyase, encoded by k141_140_95.

Purine metabolism (De novo)
- 5-amino-1-(5-phospho-D-ribosyl)imidazole + ATP + CO2 + H2O → 5-amino-1-(5-phospho-D-ribosyl)imidazole-4-carboxylate + ADP + 2 H+ + Phosphate in the cytosol. Phosphoribosylaminoimidazole carboxylase  ATP dependent, encoded by k141_40_15.
- ATP + Glycine + 5-Phospho-beta-D-ribosylamine ⇌ ADP + N1-(5-Phospho-D-ribosyl)glycinamide + H+ + Phosphate in the cytosol. Phosphoribosylamine---glycine ligase (EC 6.3.4.13), encoded by k141_78_82.

IMP Biosynthesis
- 5-amino-1-(5-phospho-D-ribosyl)imidazole + CO2 ⇌ 5-amino-1-(5-phospho-D-ribosyl)imidazole-4-carboxylate + H+ in the cytosol. Phosphoribosylaminoimidazole carboxylase (EC 4.1.1.21), encoded by k141_40_15 or (k141_140_153 and k141_40_15).

Glycerolipid metabolism
- D-Glyceraldehyde + H+ + NADPH ⇌ Glycerol + NADP+ in the cytosol. Alcohol dehydrogenase  glycerol  NADP (EC 1.1.1.2, 1.1.1.21, 1.1.1.372, 1.1.1.72), encoded by k141_35_69 or k141_78_289.
- D-Glyceraldehyde + H2O + NAD+ → (R)-Glycerate + 2 H+ + NADH in the cytosol. D-Glyceraldehyde dehydrogenase (EC 1.2.1.3), encoded by k141_134_115.

1 2 Propanediol Catabolism
- H+ + NADH + Propanal ⇌ NAD+ + 1-Propanol in the cytosol. Alcohol dehydrogenase Propanal (EC 1.1.1.1, 1.1.1.2, 1.1.1.202, 1.1.1.21, 1.1.1.51), encoded by k141_100_19 or k141_35_69.

Tryptophan metabolism
- H2O + Indole 3 acetaldehyde + NAD+ → 2 H+ + Indole 3 acetate + NADH in the cytosol. Aldehyde dehydrogenase (indole-3-acetaldehyde, NAD) (EC 1.2.1.3), encoded by k141_116_31 or k141_134_115.
- 2-Oxoglutarate + L-Tryptophan ⇌ L-Glutamate + Indolepyruvate in the cytosol. Tryptophan transaminase (EC 2.6.1.27), encoded by k141_106_21 or k141_108_21.

Sulfur metabolism
- Aminoacetaldehyde + H2O + NAD+ ⇌ Glycine + 2 H+ + NADH in the cytosol. Aminoacetaldehyde oxidation, encoded by k141_134_115.
- Adenosine 5'-phosphosulfate + Reduced thioredoxin → AMP + 2 H+ + Sulfite + Oxidized thioredoxin in the cytosol. Adenosine 5'-phosphosulfate reductase; (EC 1.8.4.10), encoded by k141_134_205 or k141_55_88 or k141_69_29.

Phenylalanine, tyrosine and tryptophan biosynthesis
- Chorismate + Ammonium → Anthranilate + H2O + H+ + Pyruvate in the cytosol. Anthranilate synthase 2 (EC 4.1.3.27), encoded by k141_17_32 or k141_17_33 or (k141_17_32 and k141_17_33).
- L-Arogenate → CO2 + H2O + L-Phenylalanine in the cytosol. L-Arogenate hydro-lyase (EC 4.2.1.51, 4.2.1.91), encoded by k141_90_42.

beta-Alanine metabolism
- L-Carnosine + H2O → Beta-Alanine + L-Histidine in the cytosol. Nalpha-(beta-alanyl)-L-histidine hydrolase IR, encoded by k141_69_32.
- Beta-Alanine + Pyruvate ⇌ L-Alanine + Malonate semialdehyde in the cytosol. B alanine pyruvate aminotransferase (EC 2.6.1.18), encoded by k141_140_160.

Alanine, aspartate and glutamate metabolism
- L-Aspartate + H+ → L-Alanine + CO2 in the cytosol. Aspartate 4-decarboxylase (EC 4.1.1.12), encoded by k141_91_105.

Cell Envelope Biosynthesis, Cellulose Metabolism
- Cellobiose + H2O → 2 D-Glucose in the periplasm. Beta glucosidase  periplasmic, encoded by k141_106_17.

Alternate Carbon and Nitrogen source, Nucleotide Metabolism
- 3-Ureidoisobutyrate + H2O + 2 H+ → L-3-Amino-isobutanoate + CO2 + Ammonium in the cytosol. Beta ureidopropionase, no gene assigned.

Other Amino Acid Metabolism
- Choline + NAD+ → Betaine aldehyde + H+ + NADH in the cytosol. Choline dehydrogenase (EC 1.1.1.1), encoded by k141_35_69.

Other function
- Choline + FAD → Betaine aldehyde + FADH2 in the cytosol. Choline dehydrogenase  FAD dependent (EC 1.1.99.1), encoded by k141_35_69.

Aromatic Compounds Degradation, Phenylacetyl CoA Catabolom
- 2 Ferricytochrome c C42H52FeN8O6S2 [cytosol] + Reduced pyrroloquinoline-quinone [periplasm] → 2 Ferrocytochrome c C42H53FeN8O6S2 [cytosol] + Pyrroloquinoline-quinone [periplasm]. Cytochrome c reductase  pqq dependent, no gene assigned.

Alternate Carbon and Nitrogen source, D Amino acids Metabolism
- FAD + H2O + D-Methionine → 2-keto-4-methylthiobutyrate + FADH2 + Ammonium in the cytosol. D Amino acid dehydrogenase  D met, no gene assigned.

Alternate Carbon and Nitrogen source, Ectoine Metabolism
- L-2,4-Diaminobutanoate + 2-Oxoglutarate + H+ ⇌ L-Aspartate 4-semialdehyde + L-Glutamate in the cytosol. DABA aminotransferase, no gene assigned.

Pyrimidine Biosynthesis
- NADH + Orotate + H+ → (S)-Dihydroorotate + NAD+ in the cytosol. Dihydoorotic acid dehydrogenase (EC 1.3.1.14), encoded by k141_26_78.

Alternate Carbon, Ascorbate and Aldarate Metabolism
- 2,5-diketo-D-gluconate + H+ + NADPH → 2-Dehydro-D-gluconate + NADP+ in the cytosol. 2 5 diketo D gluconate reductase, no gene assigned.
- 2 5 Dioxopentanoate + H2O + NADP+ ⇌ 2-Oxoglutarate + 2 H+ + NADPH in the cytosol. Ketoglutarate semialdehyde dehydrogenase, no gene assigned.

Methionine Salvage
- 2,3-diketo-5-methylthio-1-phosphopentane + H2O → 1,2-Dihydroxy-5-(methylthio)pent-1-en-3-one + Phosphate in the cytosol. Enolase-phosphatase E1 (EC 3.1.3.77), no gene assigned.

Energy Metabolism
- FADH2 + Menaquinone 8 → FAD + Menaquinol 8 in the cytosol. Menaquinone:FAD oxidoreductase, encoded by k141_59_61 or (k141_59_60 and k141_59_61).

Methane metabolism
- Formate + NAD+ → CO2 + NADH in the cytosol. Formate dehydrogenase (EC 1.2.1.2), encoded by k141_134_115 or k141_26_14.

Phosphate and sulfur
- Flavin mononucleotide reduced C17H21N4O9P + Hexanesulfonate + O2 → FMN C17H19N4O9P + H2O + H+ + Hexanal + Sulfite in the cytosol. FMN dependent monooxygenase  hexanesulfonate, no gene assigned.
- Flavin mononucleotide reduced C17H21N4O9P + O2 + Taurine → Aminoacetaldehyde C2H5NO + FMN C17H19N4O9P + H2O + H+ + Sulfite in the cytosol. FMN dependent monooxygenase  taurine, no gene assigned.

Oxidoreduction of electron transfer metabolites
- Oxidized ferredoxin + Hydrogen → Reduced ferredoxin + 2 H+ in the cytosol. FNRR3, encoded by k141_87_83.
- 4.5 H+ [cytosol] + NADH [cytosol] + Ubiquinone-8 [cytosol] → 3.5 H+ [extracellular space] + NAD+ [cytosol] + Ubiquinol-8 [cytosol]. NADH dehydrogenase (ubiquinone-8 & 3.5 protons) (EC 1.6.5.3), encoded by k141_87_44.

Cholesterol metabolism
- Farnesyl diphosphate + Isopentenyl diphosphate → Geranylgeranyl diphosphate + Diphosphate in the cytosol. Farnesyltranstransferase (EC 2.5.1.29), encoded by k141_134_256 or k141_35_30 or k141_78_280.

Vitamin B12 and protoheme metabolism
- Adenosyl cobinamide + GTP ⇌ Adenosyl cobinamide phosphate + GDP + H+ in the cytosol. GDOCBIK, encoded by k141_60_28.

Putative Transporters
- D-Glucarate [extracellular space] + H+ [extracellular space] → D-Glucarate [cytosol] + H+ [cytosol]. D-glucarate transport via proton symport, reversible, encoded by k141_134_120.
- 4-Aminobutanoate [cytosol] + L-Glutamate [extracellular space] ⇌ 4-Aminobutanoate [extracellular space] + L-Glutamate [cytosol]. 4-aminobutyrate/glutamate antiport, encoded by k141_108_57.

Glucan Metabolism
- Beta-1,3/1,4-glucan (Barley, n=4, Glc beta1->3,4 Glc) + 3 H2O → 4 D-Glucose in the cytosol. Glucan hydrolysis by beta-1,4- and beta-1,3 glucosidase, encoded by k141_106_17.
- Beta-1,3/1,4-glucan (Barley, n=6, Glc beta1->3,4 Glc) + 5 H2O → 6 D-Glucose in the cytosol. Glucan hydrolysis by beta-1,4- and beta-1,3 glucosidase, encoded by k141_106_17.

Photorespiration/Glyoxylate Degredation
- Glyoxylate + H+ + NADH + Ammonium → Glycine + H2O + NAD+ in the cytosol. Gylcine dehydrogenase (deamidating), encoded by k141_92_35.

Calvin cycle/Pentose phosphate pathway
- (R)-S-Lactoylglutathione ⇌ Reduced glutathione + Methylglyoxal in the cytosol. Glyoxalase I; Ni-dependent (EC 4.4.1.5), no gene assigned.

Glutathione metabolism
- 2 Reduced glutathione + Hydrogen peroxide → Oxidized glutathione + 2 H2O in the extracellular space. Glutathione peroxidase (EC 1.11.1.9), encoded by k141_50_45.
- 2 Reduced glutathione + Hydrogen peroxide → Oxidized glutathione + 2 H2O in the cytosol. Glutathione peridoxase (EC 1.11.1.9), encoded by k141_126_64 or k141_50_45.

Phenylacetyl-CoA pathway
- (3S)-3-Hydroxyadipyl-CoA → Hydrogen + 3-Oxoadipyl-CoA in the cytosol. 3-hydroxyadipyl-CoA dehydrogenase, encoded by k141_69_127.

Nitrite metabolism
- 2 H+ + Hydroxylamine + NADH ⇌ H2O + NAD+ + Ammonium in the cytosol. Hydroxylamine reductase (EC 1.7.1.10, 1.7.99.1), encoded by k141_37_28.
- Nitrate + Reduced thioredoxin → H2O + Nitrite + Oxidized thioredoxin in the cytosol. NTRARz, encoded by k141_126_64.

Teichoic acid biosynthesis
- All trans Hexaprenyl diphosphate + Isopentenyl diphosphate → All-trans-Heptaprenyl diphosphate + Diphosphate in the cytosol. Trans-hexaprenyltranstransferase (EC 2.5.1.-), encoded by k141_35_30.

Sulfite metabolism
- Mercaptopyruvate + Sulfite → Pyruvate + Thiosulfate in the cytosol. 3-Mercaptopyruvate:Cyanide Sulfurtransferase, no gene assigned.

Citrate cycle (TCA cycle)
- Isocitrate + NAD+ ⇌ 2-Oxoglutarate + CO2 + NADH in the cytosol. Isocitrate dehydrogenase (NAD) (EC 1.1.1.286, 1.1.1.41), encoded by k141_134_277.

Amino acid metabolism: Valine, Leucine and Isoleucine biosynthesis
- (S)-2-Aceto-2-hydroxybutanoate → (R)-3-Hydroxy-3-methyl-2-oxopentanoate in the cytosol. Ketol-acid reductoisomerase, encoded by k141_147_96.
- (R)-3-Hydroxy-3-methyl-2-oxopentanoate + H+ + NADPH → (R)-2,3-Dihydroxy-3-methylpentanoate + NADP+ in the cytosol. Ketol-acid reductoisomerase, (R)-2,3-Dihydroxy-3-methylpentanoate forming, encoded by k141_147_96.

Fatty acid elongation
- Acetyl-CoA + 20 H+ + 7 Malonyl CoA + 14 NADPH → 7 CO2 + 8 CoA + 6 H2O + Hexadecanoate (n-C16:0) + 14 NADP+ in the cytosol. B-ketoacyl synthetase (palmitate, n-C16:0) (EC 2.3.1.41, 2.3.1.85), encoded by (k141_78_129 and k141_87_3) or (k141_108_153 and k141_78_129 and k141_87_56) or (k141_108_153 and k141_78_129 and k141_84_90 and k141_87_3 and k141_87_56).

Channel-type facilitator
- H+ [extracellular space] + Potassium [cytosol] → H+ [cytosol] + Potassium [extracellular space]. Potassium transport out via proton antiport, encoded by k141_134_78.
- Zinc [extracellular space] → Zinc [cytosol]. Cation Diffusion Facilitator (Cdf) Tcdb:2.A.4.2.3, encoded by k141_126_65 or k141_140_86 or k141_26_22 or k141_78_90.

Laminarine Metabolism
- H2O + Laminaribiose → 2 D-Glucose in the cytosol. Laminaribiase, encoded by k141_106_17.

Membrane Metabolism
- ATP + (R)-3-Hydroxybutanoate + 2 L-Lysine + 2 NADP+ + 3.5 O2 + Octanoyl-CoA (n-C8:0CoA) + Salicylate + L-Serine → ADP + Carboxymycobactin T (R=8 carbon, final carbon is carboxyl group) + CO2 + CoA + 5 H2O + 2 H+ + 2 NADPH + Phosphate in the cytosol. MCBTS3, encoded by k141_108_153.

Photosynthesis
- H+ + NADPH + 0.5 O2 → H2O + NADP+ in the cytosol. Mehler reaction (EC 1.6.3.2), encoded by k141_134_310.

Cofactor and Prosthetic Group Biosynthesis, Terpenoid backbone biosynthesis
- 2-C-methyl-D-erythritol 4-phosphate + CTP + H+ → 4-(cytidine 5'-diphospho)-2-C-methyl-D-erythritol + Diphosphate in the cytosol. 2-C-methyl-D-erythritol 4-phosphate cytidylyltransferase, encoded by k141_75_15.

Cell Wall/Membrane/Envelope Metabolism
- H2O + 1D-myo-Inositol 1-phosphate → Myo-Inositol + Phosphate in the cytosol. Myo-inositol 1-phosphatase, encoded by k141_26_94.
- Phosphoenolpyruvate + UDP-N-acetyl-D-glucosamine → Phosphate + UDP-N-acetyl-3-O-(1-carboxyvinyl)-D-glucosamine in the cytosol. UDP-N-acetylglucosamine 1-carboxyvinyltransferase, encoded by k141_64_32.

Inositol Metabolism
- CoA + Malonate semialdehyde + NAD+ → Acetyl-CoA + CO2 + NADH in the cytosol. Methylmalonate-semialdehyde dehydrogenase (malonic semialdehyde) (EC 1.2.1.18, 1.2.1.27), encoded by k141_116_31.

Cofactor biosynthesis: Folate biosynthesis
- 2 H+ + 5,10-Methylenetetrahydrofolate + NADPH → 5-Methyltetrahydrofolate + NADP+ in the cytosol. 5, 10 methylenetetrahydrofolate reductase NADPH (EC 1.5.1.20), encoded by k141_124_24 or k141_147_65.

Respiratory chain
- 3 H+ [cytosol] + Menaquinone 6 [cytosol] + NADPH [cytosol] → 2 H+ [extracellular space] + Menaquinol 6 [cytosol] + NADP+ [cytosol]. NDH 1, encoded by k141_134_76 and k141_134_78 and k141_134_82 and k141_134_83 and k141_134_84 and k141_134_85.

Other
- H+ + Ammonia ⇌ Ammonium in the cytosol. Ammomnium proton dissociation, spontaneous (no gene).

Biomass and maintenance functions
- ATP + H2O → ADP + H+ + Phosphate in the cytosol. Nucleoside-triphosphatase (ATP) (EC 3.6.1.15, 3.6.1.3, 3.6.1.5, 3.6.1.8, 3.6.3.1, 3.6.3.10, 3.6.3.11, 3.6.3.12, 3.6.3.14, 3.6.3.15, 3.6.3.16, 3.6.3.17, 3.6.3.18, 3.6.3.19, 3.6.3.2, 3.6.3.20, 3.6.3.21, 3.6.3.22, 3.6.3.23, 3.6.3.24, 3.6.3.25, 3.6.3.26, 3.6.3.27, 3.6.3.28, 3.6.3.29, 3.6.3.3, 3.6.3.30, 3.6.3.31, 3.6.3.32, 3.6.3.33, 3.6.3.34, 3.6.3.35, 3.6.3.36, 3.6.3.37, 3.6.3.38, 3.6.3.39, 3.6.3.4, 3.6.3.40, 3.6.3.41, 3.6.3.42, 3.6.3.43, 3.6.3.44, 3.6.3.46, 3.6.3.47, 3.6.3.48, 3.6.3.49, 3.6.3.5, 3.6.3.50, 3.6.3.51, 3.6.3.52, 3.6.3.53, 3.6.3.54, 3.6.3.6, 3.6.3.7, 3.6.3.8, 3.6.3.9, 3.6.4.1, 3.6.4.10, 3.6.4.11, 3.6.4.12, 3.6.4.13, 3.6.4.2, 3.6.4.3, 3.6.4.4, 3.6.4.5, 3.6.4.6, 3.6.4.7, 3.6.4.8, 3.6.4.9), encoded by k141_134_185 or k141_69_45.
- ATP + H2O → ADP + H+ + Phosphate in the cytosol. ATP maintenance requirement (EC 3.6.1.15, 3.6.1.3, 3.6.1.5), no gene assigned.

Porphyrin and chlorophyll metabolism
- Dihydrosirohydrochlorin + NADP+ → H+ + NADPH + Sirohydrochlorin in the cytosol. PC2DHG, encoded by k141_124_9.

Gluconeogenesis
- S-Acetyldihydrolipoamide + CoA ⇌ Acetyl-CoA + Dihydrolipoamide in the cytosol. Pyruvate dehydrogenase (dihydrolipoamide) reversible (EC 2.3.1.12, 2.3.1.168), no gene assigned.

Glyoxylate Biosynthesis
- L 1 Pyrroline 3 hydroxy 5 carboxylate + H2O + H+ ⇌ L 4 Hydroxyglutamate semialdehyde in the cytosol. PHCHGS, no gene assigned.

Inorganic polyphosphates metabolism
- 47 GDP + Polyphosphate 50 → 47 GTP + Inorganic triphosphate in the cytosol. Polyphosphate utilization  GDP dependent, encoded by k141_37_37.
- 47 ATP + Inorganic triphosphate ⇌ 47 ADP + Polyphosphate 50 in the cytosol. Polyphosphate kinase  PolyP synthesis, encoded by k141_37_37.

CoA Biosynthesis
- D-4'-Phosphopantothenate + ATP + L-Cysteine → N-((R)-4-Phosphopantothenoyl)-L-cysteine + AMP + H+ + Diphosphate in the cytosol. 4'-Phosphopantothenate:L-cysteine ligase (EC 6.3.2.5), encoded by k141_122_67.

Translation
- Alpha-D-Ribose 5-phosphate + Uracil → H2O + Pseudouridine 5 phosphate in the cytosol. Pseudouridylate synthase, encoded by k141_75_85.

ROS Detoxification
- 2 H+ + 2 Superoxide anion → Hydrogen peroxide + O2 in the cytosol. Superoxide dismutase (EC 1.15.1.1), encoded by k141_68_29.

Glycogen and sucrose metabolism
- D-Fructose 6-phosphate + UDPglucose → H+ + Sucrose 6-phosphate + UDP in the cytosol. Sucrose phosphate synthase (EC 2.4.1.14), encoded by k141_108_145.

FUM transport
- Fumarate [extracellular space] + Succinate [cytosol] ⇌ Fumarate [cytosol] + Succinate [extracellular space]. Succinate:fumarate antiporter, encoded by k141_140_171.

Thiamin Biosynthesis
- L-Cysteine + 1-deoxy-D-xylulose + L-Tyrosine → 4-Hydroxy-benzyl alcohol + 4-Methyl-5-(2-hydroxyethyl)-thiazole + CO2 + H2O + 2 H+ + Ammonium + Pyruvate in the cytosol. THZSN, encoded by k141_68_21.

Aminosugar metabolism
- H2O + UDP-N-acetyl-D-glucosamine ⇌ N-Acetyl-D-mannosamine + H+ + UDP in the cytosol. UDP-N-acetyl-D-glucosamine 2-epimerase (Hydrolysis) (EC 3.2.1.183, 5.1.3.14, 5.1.3.7), encoded by k141_107_20 or k141_108_86 or k141_93_49.
- UDP-N-acetyl-D-glucosamine ⇌ UDP-N-acetyl-D-galactosamine in the cytosol. UDP-N-acetylglucosamine 4-epimerase (EC 5.1.3.2, 5.1.3.7), encoded by k141_108_39 or k141_93_49.